One subsystem of Model Exported from COBRA Toolbox (emilpaulitz/PCM), a genome-scale metabolic model of an organism or community that the file does not name: 6 reactions and 1 gene.

- Uridine triphosphate + alpha-D-Galactose 1-phosphate + 0.447453 prot_standard => Diphosphate, Pyrophosphate + UDP-alpha-D-galactose + H+, proton in the chloroplast. UTP:alpha-D-galactose-1-phosphate uridylyltransferase (EC 2.7.7.10, 2.7.7.64), no gene assigned. Evidence and GPR from Uniprot or BRENDA
- Diphosphate, Pyrophosphate + UDP-alpha-D-galactose + H+, proton + 0.447453 prot_standard => Uridine triphosphate + alpha-D-Galactose 1-phosphate in the chloroplast. UTP:alpha-D-galactose-1-phosphate uridylyltransferase (reversible) (EC 2.7.7.10, 2.7.7.64), no gene assigned. Evidence and GPR from Uniprot or BRENDA
- Adenosine 5-diphosphate + alpha-D-Galactose 1-phosphate + 0.447453 prot_standard => Adenosine 5-triphosphate + H+, proton + alpha-D-Galactose in the chloroplast. ATP:alpha-D-galactose 1-phosphotransferase (reversible) (EC 2.7.1.6), no gene assigned. Evidence and GPR from Uniprot or BRENDA
- Adenosine 5-triphosphate + H+, proton + alpha-D-Galactose + 0.447453 prot_standard => Adenosine 5-diphosphate + alpha-D-Galactose 1-phosphate in the chloroplast. ATP:alpha-D-galactose 1-phosphotransferase (EC 2.7.1.6), no gene assigned. Evidence and GPR from Uniprot or BRENDA
- UDP-alpha-D-galactose + 0.189036 prot_G00631 => UDP-Glucose in the chloroplast. UDPG epimerase (reversible) (EC 5.1.3.2), encoded by ATZin9_2G39150.
- UDP-Glucose + 0.189036 prot_G00631 => UDP-alpha-D-galactose in the chloroplast. UDPG epimerase (EC 5.1.3.2), encoded by ATZin9_2G39150.

Subsystem: MetaCyc:D-galactose detoxification